One subsystem of CHCC10675 (Chrats-Melkonian/mi_cheese), a genome-scale metabolic model of an organism or community that the file does not name: 4 reactions and 3 genes.
The model file names no subsystems; reactions are grouped by the subsystem or pathway that their identifiers have in BiGG, VMH, KEGG or MetaCyc, so a group may be only a fragment of its pathway.

1. Nicotinamide ribonucleotide phosphohydrolase, EC 3.1.3.5
   H2O + NMN → Phosphate + N Ribosylnicotinamide C11H15N2O5  (cytosol)
   Genes: CHCC10675_ID_32_156 or CHCC10675_ID_7_67

2. Purine nucleoside phosphorylase, EC 2.4.2.1
   Phosphate + N Ribosylnicotinamide C11H15N2O5 ⇌ H+ + Nicotinamide + Alpha-D-Ribose 1-phosphate  (cytosol)
   Genes: CHCC10675_ID_2_10

3. Nucleotide phosphatase, EC 2.4.2.1
   H+ + Nicotinate + Alpha-D-Ribose 1-phosphate → Phosphate + Nicotinate D-ribonucleoside  (cytosol)

4. Nicotinate D-ribonucleotide synthase (ATP), EC 2.7.1.173
   ATP + Nicotinate D-ribonucleoside → ADP + H+ + Nicotinate D-ribonucleotide  (cytosol)
   Genes: CHCC10675_ID_32_156 or CHCC10675_ID_7_67

Subsystem: NAD Metabolism